Gut microbiome atlas model msp_0645: Primary bile acid biosynthesis
Organism: [Clostridium] sp. CAG:452 (metagenomic species pangenome msp_0645)
4 reactions.
The model file names no subsystems; reactions are grouped by the subsystem or pathway that their identifiers have in BiGG, VMH, KEGG or MetaCyc, so a group may be only a fragment of its pathway.

- NADH + H+ + 7alpha-Hydroxy-5beta-cholestan-3-one -> NAD + 5beta-Cholestane-3alpha,7alpha-diol in the cytosol. 3alpha,7alpha-Dihydroxy-5beta-cholestane:NAD+ oxidoreductase (EC 1.1.1.50, 1.1.1.53), no gene assigned.
- NADPH + H+ + 7alpha-Hydroxy-5beta-cholestan-3-one -> NADP + 5beta-Cholestane-3alpha,7alpha-diol in the cytosol. 3alpha,7alpha-Dihydroxy-5beta-cholestane:NADP+ oxidoreductase (EC 1.1.1.50, 1.1.1.53), no gene assigned.
- NADH + H+ + 7alpha,12alpha-Dihydroxy-5beta-cholestan-3-one -> NAD + 3alpha,7alpha,12alpha-Trihydroxycoprostane in the cytosol. 3alpha,7alpha,12alpha-Trihydroxy-5beta-cholestane:NAD+ (EC 1.1.1.50, 1.1.1.53), no gene assigned.
- NADPH + H+ + 7alpha,12alpha-Dihydroxy-5beta-cholestan-3-one -> NADP + 3alpha,7alpha,12alpha-Trihydroxycoprostane in the cytosol. 3alpha,7alpha,12alpha-Trihydroxy-5beta-cholestane:NADP+ (EC 1.1.1.50, 1.1.1.53), no gene assigned.